One subsystem of genericHuman2 (SysBioChalmers/LiverCellMetabolismSimulation), a genome-scale metabolic model of Homo sapiens: 19 reactions and 10 genes.

reaction | equation | compartment | EC | gene rule | PMID
HMR_3301 | linoleoyl-CoA + O2 → H2O2 + trans,cis,cis-2,9,12-octadecatrienoyl-CoA | compartment p | 1.3.3.6 | ACOX3 or ACOX1 | -
HMR_3302 | H2O + trans,cis,cis-2,9,12-octadecatrienoyl-CoA → (3S)-3-hydroxylinoleoyl-CoA | compartment p | 4.2.1.17 | EHHADH | -
HMR_3304 | (3S)-3-hydroxylinoleoyl-CoA + NAD+ → 3-oxolinoleoyl-CoA + H+ + NADH | compartment p | 1.1.1.35, 1.1.1.211 | EHHADH or HSD17B4 | -
HMR_3305 | 3-oxolinoleoyl-CoA + CoA → acetyl-CoA + cis,cis-palmito-7,10-dienoyl-CoA | compartment p | 2.3.1.16 | ACAA1 or MYO5B | -
HMR_3306 | cis,cis-palmito-7,10-dienoyl-CoA + O2 → H2O2 + trans,cis,cis-2,7,10-hexadecatrienoyl-CoA | compartment p | 1.3.3.6 | ACOX3 or ACOX1 | -
HMR_3307 | H2O + trans,cis,cis-2,7,10-hexadecatrienoyl-CoA → (3S)-3-hydroxy-cis,cis-palmito-7,10-dienoyl-CoA | compartment p | 4.2.1.17 | EHHADH | -
HMR_3309 | (3S)-3-hydroxy-cis,cis-palmito-7,10-dienoyl-CoA + NAD+ → 3-oxo-cis,cis-7,10-hexadecadienoyl-CoA + H+ + NADH | compartment p | 1.1.1.35, 1.1.1.211 | EHHADH or HSD17B4 | -
HMR_3310 | 3-oxo-cis,cis-7,10-hexadecadienoyl-CoA + CoA → acetyl-CoA + cis,cis-myristo-5,8-dienoyl-CoA | compartment p | 2.3.1.16 | ACAA1 or MYO5B | -
HMR_3311 | cis,cis-myristo-5,8-dienoyl-CoA + O2 → H2O2 + trans-2-cis,cis-5,8-tetradecatrienoyl-CoA | compartment p | 1.3.3.6 | ACOX3 or ACOX1 | -
HMR_3312 | H2O + trans-2-cis,cis-5,8-tetradecatrienoyl-CoA → 3(S)-hydroxy-(5Z,8Z)-tetradecadienoyl-CoA | compartment p | 4.2.1.17 | EHHADH | -
HMR_3314 | 3(S)-hydroxy-(5Z,8Z)-tetradecadienoyl-CoA + NAD+ → 3-oxo-cis,cis-5,8-tetradecadienoyl-CoA + H+ + NADH | compartment p | 1.1.1.35, 1.1.1.211 | EHHADH or HSD17B4 | -
HMR_3315 | 3-oxo-cis,cis-5,8-tetradecadienoyl-CoA + CoA → acetyl-CoA + cis,cis-3,6-dodecadienoyl-CoA | compartment p | 2.3.1.16 | ACAA1 or MYO5B | -
HMR_3316 | cis,cis-3,6-dodecadienoyl-CoA + O2 → H2O2 + trans,cis-lauro-2,6-dienoyl-CoA | compartment p | 5.3.3.8 | EHHADH or ECI1 or ECI2 | -
HMR_3317 | H2O + trans,cis-lauro-2,6-dienoyl-CoA → (3S)-3-hydroxydodec-cis-6-enoyl-CoA | compartment p | 4.2.1.17 | EHHADH | -
HMR_3319 | (3S)-3-hydroxydodec-cis-6-enoyl-CoA + NAD+ → 3-oxolaur-6-cis-enoyl-CoA + H+ + NADH | compartment p | 1.1.1.35, 1.1.1.211 | EHHADH or HSD17B4 | -
HMR_3320 | 3-oxolaur-6-cis-enoyl-CoA + CoA → 4-cis-decenoyl-CoA + acetyl-CoA | compartment p | 2.3.1.16 | ACAA1 or MYO5B | -
Acyl Coenzyme A Oxidase | 4-cis-decenoyl-CoA → 2-trans-4-cis-decadienoyl-CoA + 2 H+ | compartment p | 1.3.3.6 | ACOX3 or ACOX1 | -
2, 4-Dienoyl Coenzyme A Reductase (NADPH) | 2-trans-4-cis-decadienoyl-CoA + NAD+ → H+ + NADH + trans-3-decenoyl-CoA | compartment p | 1.3.1.34 | DECR1 or DECR2 | -
HMR_3323 | (2E)-decenoyl-CoA ⇌ trans-3-decenoyl-CoA | compartment p | 5.3.3.8 | EHHADH or ECI1 or ECI2 | -

Genes: ACOX3, ACOX1, EHHADH, HSD17B4, ACAA1, MYO5B, ECI1, ECI2, DECR1, DECR2

Subsystem: Beta oxidation of di-unsaturated fatty acids (n-6) (peroxisomal)